4 hydroxyphenylacetate catabolism in Vibrio natriegens
Subsystem of Vibrio-natriegens-CCUG16371-M9 (27410/27410-2020-group-project-group-7_vibrio-natriegens), a genome-scale metabolic model of Vibrio natriegens. It holds 7 reactions and 2 genes.
The model file names no subsystems; reactions are grouped by the subsystem or pathway that their identifiers have in BiGG, VMH, KEGG or MetaCyc, so a group may be only a fragment of its pathway.

1. 4 hydroxyphenylacetate 3 monooxygenase FADH2 (4HOXPACMOF), EC 1.14.14.9
   Flavin adenine dinucleotide reduced + O2 + 4-Hydroxyphenylacetate -> Flavin adenine dinucleotide oxidized + H2O + 3-4-Dihydroxyphenylacetate  (cytosol)
   Genes: WP_020335114.1

2. 3 4 dihydroxyphenylacetate 2 3 dioxygenase (DHPDO), EC 1.13.11.15
   O2 + 3-4-Dihydroxyphenylacetate -> H+ + 2-Hydroxy-5-carboxymethylmuconate-Semialdehyde  (cytosol)

3. 5 carboxymethyl 2 hydroxymuconate delta isomerase (CMHMI), EC 5.3.3.10
   5-Carboxymethyl-2-hydroxymuconate -> 5-Carboxy-2-oxohept-3-enedioate  (cytosol)

4. 5 carboxy 2 oxohept 3 enedioate decarboxylation (OPTCCL)
   H+ + 5-Carboxy-2-oxohept-3-enedioate -> CO2 + 2-Hydroxyhepta-2-4-dienedioate  (cytosol)
   Genes: WP_065303856.1

5. 2hh24dd hydratase (2HH24DDH)
   H2O + 2-Hydroxyhepta-2-4-dienedioate -> 4-Hydroxy-2-ketopimelate  (cytosol)

6. 4h2kpi Lyase (4H2KPILY), EC 4.1.2.52
   4-Hydroxy-2-ketopimelate -> Pyruvate + Succinic semialdehyde  (cytosol)

7. 4 hydroxyphenylacetate 3 monooxygenase nadh (HPA3MO), EC 1.14.14.9
   H+ + Nicotinamide adenine dinucleotide - reduced + O2 + 4-Hydroxyphenylacetate -> H2O + Nicotinamide adenine dinucleotide + 3-4-Dihydroxyphenylacetate  (cytosol)
   Genes: WP_020335114.1

Genes: WP_020335114.1, WP_065303856.1